Propanoate metabolism in an organism or community that the file does not name
Subsystem of Salmonella_4 (cgj-tang/MAMBO_MCMC_run), a genome-scale metabolic model of an organism or community that the file does not name. It holds 14 reactions and 20 genes.
The model file names no subsystems; reactions are grouped by the subsystem or pathway that their identifiers have in BiGG, VMH, KEGG or MetaCyc, so a group may be only a fragment of its pathway.

reaction | equation | compartment | EC | gene rule | PMID
rxn03061_c0: (2S,3R)-3-Hydroxybutane-1,2,3-tricarboxylate hydro-lyase | Methylisocitrate <=> H2O + cis-2-Methylaconitate | cytosol_0 | 4.2.1.99 | kb|g.1630.peg.4307 | -
rxn03060_c0: 2-Hydroxybutane-1,2,3-tricarboxylate hydro-lyase | 2-Methylcitrate <=> H2O + cis-2-Methylaconitate | cytosol_0 | 4.2.1.79 | kb|g.1630.peg.710 | -
rxn00990_c0: Acetoacetyl-CoA:acetate CoA-transferase | Acetate + Acetoacetyl-CoA <=> Acetyl-CoA + Acetoacetate | cytosol_0 | 2.8.3.-, 2.8.3.8 | (kb|g.1630.peg.3126) and (kb|g.1630.peg.3126) | -
rxn01709_c0: Propane-1,2-diol hydro-lyase | 1,2-Propanediol => H2O + Propanal | cytosol_0 | 4.2.1.28 | (kb|g.1630.peg.1757) or (kb|g.1630.peg.1251) or (kb|g.1630.peg.1627) | -
rxn00748_c0: Glycerone-phosphate phospho-lyase | Glycerone-phosphate => Phosphate + H+ + 2-Oxopropanal | cytosol_0 | 4.2.3.3 | kb|g.1630.peg.3502 | -
rxn00675_c0: Propinol adenylate:CoA ligase (AMP-forming) | CoA + Propionyladenylate => AMP + Propionyl-CoA | cytosol_0 | 6.2.1.1, 6.2.1.17 | kb|g.1630.peg.2373 | -
rxn00669_c0: Propanoate:CoA ligase (ADP-forming) | ATP + CoA + Propionate <=> ADP + Phosphate + Propionyl-CoA | cytosol_0 | 6.2.1.13 | (kb|g.1630.peg.921) and (kb|g.1630.peg.2373) | -
rxn00670_c0: acetyl-CoA:phosphate acetyltransferase | Phosphate + H+ + Propionyl-CoA <=> CoA + Propionyl phosphate | cytosol_0 | 2.3.1.-, 2.3.1.222, 2.3.1.8 | kb|g.1630.peg.1158 | -
rxn00985_c0: ATP:acetate phosphotransferase | ATP + H+ + Propionate <=> ADP + Propionyl phosphate | cytosol_0 | 2.7.2.1, 2.7.2.15 | (kb|g.1630.peg.632) or ((kb|g.1630.peg.2956) or (kb|g.1630.peg.1903)) or (kb|g.1630.peg.2956) | -
rxn04794_c0: Acetyl-CoA:formate C-acetyltransferase | CoA + 2-Oxobutyrate <=> Formate + Propionyl-CoA | cytosol_0 | 2.3.1.-, 2.3.1.54 | ((kb|g.1630.peg.2398) or (kb|g.1630.peg.3026) or (kb|g.1630.peg.2293) or (kb|g.1630.peg.2543)) or (kb|g.1630.peg.2293) | -
rxn00679_c0: 2-Methylcitrate oxaloacetate-lyase | H2O + Oxaloacetate + Propionyl-CoA => CoA + H+ + 2-Methylcitrate | cytosol_0 | 2.3.3.5, 4.1.3.31 | kb|g.1630.peg.313 | -
rxn00986_c0: Propanoate:CoA ligase (AMP-forming) | PPi + Propionyladenylate => ATP + H+ + Propionate | cytosol_0 | 6.2.1.1, 6.2.1.17 | kb|g.1630.peg.2373 | -
rxn00289_c0: (2S,3R)-3-Hydroxybutane-1,2,3-tricarboxylate pyruvate-lyase | Methylisocitrate <=> Pyruvate + Succinate | cytosol_0 | 4.1.3.30 | kb|g.1630.peg.468 | -
rxn01615_c0: Propane-1,2-diol:NAD+ oxidoreductase | NAD + 1,2-Propanediol <=> NADH + H+ + L-Lactaldehyde | cytosol_0 | 1.1.1.77 | kb|g.1630.peg.1828 | -

Genes: kb|g.1630.peg.4307, kb|g.1630.peg.3126, kb|g.1630.peg.1757, kb|g.1630.peg.1251, kb|g.1630.peg.1627, kb|g.1630.peg.3502, kb|g.1630.peg.921, kb|g.1630.peg.2373, kb|g.1630.peg.710, kb|g.1630.peg.1158, kb|g.1630.peg.2398, kb|g.1630.peg.3026, kb|g.1630.peg.2293, kb|g.1630.peg.2543, kb|g.1630.peg.468, kb|g.1630.peg.632, kb|g.1630.peg.2956, kb|g.1630.peg.1903, kb|g.1630.peg.1828, kb|g.1630.peg.313